# Galactose metabolism - Helicobacter pylori India7
KEGG pathway hpn00052
Organism: Helicobacter pylori India7 (Prokaryotes > Bacteria > Campylobacterota > Helicobacter)
Projected from a reference pathway through KEGG orthologs, so not all of it need apply to this organism.
Class: Metabolism > Carbohydrate metabolism

Reactions
* UDP-alpha-D-galactose <=> UDP-glucose. UDP-glucose <=> UDP-alpha-D-galactose (R00291, EC 5.1.3.2). Catalysed by UDP-glucose 4-epimerase: HPIN_05395.
* alpha-D-Glucose <=> alpha-D-Glucose 6-phosphate. ATP + alpha-D-Glucose <=> ADP + alpha-D-Glucose 6-phosphate (R01786, EC 2.7.1.2). Catalysed by glucokinase: glk (HPIN_05440).
* D-Glucose 1-phosphate <=> UDP-glucose. UTP + D-Glucose 1-phosphate <=> Diphosphate + UDP-glucose (R00289, EC 2.7.7.9). Catalysed by UTP--glucose-1-phosphate uridylyltransferase: HPIN_03410.
* D-Glucose 1-phosphate <=> alpha-D-Glucose 6-phosphate (R00959, EC 5.4.2.2). Catalysed by phosphomannomutase / phosphoglucomutase: HPIN_06730.

Compounds on the reference map, across all species
UDP-glucose; D-Glucose; UDP-alpha-D-galactose; D-Fructose 6-phosphate; Sucrose; D-Fructose; D-Glucose 1-phosphate; Glycerone phosphate; Glycerol; D-Glyceraldehyde 3-phosphate; D-Galactose; myo-Inositol; D-Mannose; Lactose; alpha-D-Glucose; alpha-D-Galactose 1-phosphate; Raffinose; D-Glyceraldehyde; alpha-D-Glucose 6-phosphate; D-Sorbitol; D-Tagatose; D-Galactonate; alpha-D-Galactose; D-Tagatose 6-phosphate; D-Galactose 6-phosphate; N-Acetyl-D-galactosamine; 2-Dehydro-3-deoxy-D-galactonate; alpha-D-Galactosyl-(1->3)-1D-myo-inositol; 2-Dehydro-3-deoxy-6-phospho-D-galactonate; Stachyose; Galactitol; D-Galactosamine; D-Galactono-1,5-lactone; D-Galactono-1,4-lactone; UDP-alpha-D-galactofuranose; D-Tagatose 1,6-bisphosphate; Lactose 6'-phosphate; Melibiitol; Epimelibiose; 3-beta-D-Galactosyl-sn-glycerol; Melibiose; D-Gal alpha 1->6D-Gal alpha 1->6D-Glucose; Galactan; Galactitol 1-phosphate; N-Acetyl-D-galactosamine 6-phosphate; D-Galactosamine 6-phosphate

Related pathways
* Glycolysis / Gluconeogenesis; Pentose phosphate pathway; Pentose and glucuronate interconversions; Fructose and mannose metabolism; Amino sugar and nucleotide sugar metabolism
